Lysine biosynthesis - Rhizobium sp. N1341
KEGG pathway rhn00300
Organism: Rhizobium sp. N1341 (Prokaryotes > Bacteria > Alphaproteobacteria > Rhizobium)
Derived from the reference map by orthology, which does not show that the pathway is active here.
Class: Metabolism > Amino acid metabolism

[Lysine biosynthesis, succinyl-DAP pathway, aspartate => lysine (module M00016, complete in this genome)]
Step 1: L-Aspartate => 4-Phospho-L-aspartate. ATP + L-Aspartate <=> ADP + 4-Phospho-L-aspartate (R00480, EC 2.7.2.4). Catalysed by aspartate kinase: lysC (AMJ98_CH03979).
Step 2: 4-Phospho-L-aspartate => L-Aspartate 4-semialdehyde. L-Aspartate 4-semialdehyde + Orthophosphate + NADP+ <=> 4-Phospho-L-aspartate + NADPH + H+ (R02291, EC 1.2.1.11). Catalysed by aspartate-semialdehyde dehydrogenase: asd (AMJ98_CH04333).
Step 3: L-Aspartate 4-semialdehyde => (2S,4S)-4-Hydroxy-2,3,4,5-tetrahydrodipicolinate. L-Aspartate 4-semialdehyde + Pyruvate <=> (2S,4S)-4-Hydroxy-2,3,4,5-tetrahydrodipicolinate + H2O (R10147, EC 4.3.3.7). Catalysed by 4-hydroxy-tetrahydrodipicolinate synthase: AMJ98_CH00640, dapA-1 (AMJ98_CH01422), dapA-2 (AMJ98_CH02954), AMJ98_CH03304, AMJ98_CH04104, AMJ98_PE00103, AMJ98_PE00143, AMJ98_PE00324, AMJ98_PE00474.
Step 4: (2S,4S)-4-Hydroxy-2,3,4,5-tetrahydrodipicolinate => 2,3,4,5-Tetrahydrodipicolinate. 2,3,4,5-Tetrahydrodipicolinate + NAD+ + H2O <=> (2S,4S)-4-Hydroxy-2,3,4,5-tetrahydrodipicolinate + NADH + H+ (R04198, EC 1.17.1.8). Catalysed by 4-hydroxy-tetrahydrodipicolinate reductase: dapB (AMJ98_CH00176). Alternatively: 2,3,4,5-Tetrahydrodipicolinate + NADP+ + H2O <=> (2S,4S)-4-Hydroxy-2,3,4,5-tetrahydrodipicolinate + NADPH + H+ (R04199, EC 1.17.1.8). Catalysed by 4-hydroxy-tetrahydrodipicolinate reductase: dapB.
Step 5: 2,3,4,5-Tetrahydrodipicolinate => N-Succinyl-2-L-amino-6-oxoheptanedioate. Succinyl-CoA + 2,3,4,5-Tetrahydrodipicolinate + H2O <=> CoA + N-Succinyl-2-L-amino-6-oxoheptanedioate (R04365, EC 2.3.1.117). Catalysed by 2,3,4,5-tetrahydropyridine-2,6-dicarboxylate N-succinyltransferase: dapD (AMJ98_CH00437).
Step 6: N-Succinyl-2-L-amino-6-oxoheptanedioate <=> N-Succinyl-LL-2,6-diaminoheptanedioate. N-Succinyl-LL-2,6-diaminoheptanedioate + 2-Oxoglutarate <=> N-Succinyl-2-L-amino-6-oxoheptanedioate + L-Glutamate (R04475, EC 2.6.1.17). Catalysed by acetylornithine/N-succinyldiaminopimelate aminotransferase: argD (AMJ98_CH00529).
Step 7: N-Succinyl-LL-2,6-diaminoheptanedioate => LL-2,6-Diaminoheptanedioate. N-Succinyl-LL-2,6-diaminoheptanedioate + H2O <=> Succinate + LL-2,6-Diaminoheptanedioate (R02734, EC 3.5.1.18). Catalysed by succinyl-diaminopimelate desuccinylase: dapE (AMJ98_CH00436).
Step 8: LL-2,6-Diaminoheptanedioate <=> meso-2,6-Diaminoheptanedioate (R02735, EC 5.1.1.7). Catalysed by diaminopimelate epimerase: dapF-1 (AMJ98_CH04181), dapF-2 (AMJ98_PC00071).
Step 9: meso-2,6-Diaminoheptanedioate => L-Lysine. meso-2,6-Diaminoheptanedioate <=> L-Lysine + CO2 (R00451, EC 4.1.1.20). Catalysed by diaminopimelate decarboxylase: lysA (AMJ98_CH04021).

[Further reactions]
meso-2,6-Diaminoheptanedioate => UDP-N-acetylmuramoyl-L-alanyl-gamma-D-glutamyl-meso-2,6-diaminopimelate. ATP + UDP-N-acetylmuramoyl-L-alanyl-D-glutamate + meso-2,6-Diaminoheptanedioate <=> ADP + Orthophosphate + UDP-N-acetylmuramoyl-L-alanyl-gamma-D-glutamyl-meso-2,6-diaminopimelate (R02788, EC 6.3.2.13). Catalysed by UDP-N-acetylmuramoyl-L-alanyl-D-glutamate--2,6-diaminopimelate ligase: murE (AMJ98_CH03018).
UDP-N-acetylmuramoyl-L-alanyl-gamma-D-glutamyl-meso-2,6-diaminopimelate => UDP-N-acetylmuramoyl-L-alanyl-D-glutamyl-6-carboxy-L-lysyl-D-alanyl-D-alanine. ATP + UDP-N-acetylmuramoyl-L-alanyl-gamma-D-glutamyl-meso-2,6-diaminopimelate + D-Alanyl-D-alanine <=> ADP + Orthophosphate + UDP-N-acetylmuramoyl-L-alanyl-D-glutamyl-6-carboxy-L-lysyl-D-alanyl-D-alanine (R04617, EC 6.3.2.10). Catalysed by UDP-N-acetylmuramoyl-tripeptide--D-alanyl-D-alanine ligase: murF (AMJ98_CH03017).
L-Homoserine <=> L-Aspartate 4-semialdehyde. L-Homoserine + NAD+ <=> L-Aspartate 4-semialdehyde + NADH + H+ (R01773, EC 1.1.1.3). Catalysed by homoserine dehydrogenase: hom (AMJ98_CH01934).
L-Homoserine <=> L-Aspartate 4-semialdehyde. L-Homoserine + NADP+ <=> L-Aspartate 4-semialdehyde + NADPH + H+ (R01775, EC 1.1.1.3). Catalysed by homoserine dehydrogenase: hom.

[Modules complete in this genome]
Lysine biosynthesis, succinyl-DAP pathway, aspartate => lysine (M00016)
